Cardiolipin Biosynthesis CL(22:5(7Z,10Z,13Z,16Z,19Z)/22:6(4Z,7Z,10Z,13Z,16Z,19Z)/22:6(4Z,7Z,10Z,13Z,16Z,19Z)/22:5(4Z,7Z,10Z,13Z,16Z)) (SMP0030154, PW031032)

Organism: Homo sapiens
Category: Metabolic

Reactions:
1. NADH + Dihydroxyacetone phosphate + Hydrogen Ion => NAD + Glycerol 3-phosphate; enzyme: Glycerol-3-phosphate dehydrogenase [NAD(+)], cytoplasmic (GPD1)
2. Clupanodonoyl-CoA + Glycerol 3-phosphate => Coenzyme A + LPA(22:5(7Z,10Z,13Z,16Z,19Z)/0:0); enzyme: Glycerol-3-phosphate acyltransferase 1, mitochondrial (GPAM)
3. Docosahexaenoyl-CoA + LPA(22:5(7Z,10Z,13Z,16Z,19Z)/0:0) => Coenzyme A + PA(22:5(7Z,10Z,13Z,16Z,19Z)/22:6(4Z,7Z,10Z,13Z,16Z,19Z)); enzyme: 1-acyl-sn-glycerol-3-phosphate acyltransferase epsilon (AGPAT5)
4. Cytidine triphosphate + PA(22:5(7Z,10Z,13Z,16Z,19Z)/22:6(4Z,7Z,10Z,13Z,16Z,19Z)) => Pyrophosphate + CDP-DG(22:5(7Z,10Z,13Z,16Z,19Z)/22:6(4Z,7Z,10Z,13Z,16Z,19Z)); enzyme: Phosphatidate cytidylyltransferase 2 (CDS2); EC 2.7.7.41
5. CDP-DG(22:5(7Z,10Z,13Z,16Z,19Z)/22:6(4Z,7Z,10Z,13Z,16Z,19Z)) + Glycerol 3-phosphate => Cytidine monophosphate + PGP(22:5(7Z,10Z,13Z,16Z,19Z)/22:6(4Z,7Z,10Z,13Z,16Z,19Z)); enzyme: CDP-diacylglycerol--glycerol-3-phosphate 3-phosphatidyltransferase, mitochondrial (PGS1); EC 2.7.8.5
6. Water + PGP(22:5(7Z,10Z,13Z,16Z,19Z)/22:6(4Z,7Z,10Z,13Z,16Z,19Z)) => Phosphate + PG(22:5(7Z,10Z,13Z,16Z,19Z)/22:6(4Z,7Z,10Z,13Z,16Z,19Z)); enzyme: Phosphatidylglycerophosphatase and protein-tyrosine phosphatase 1 (PTPMT1)
7. CDP-DG(22:6(4Z,7Z,10Z,13Z,16Z,19Z)/22:5(4Z,7Z,10Z,13Z,16Z)) + PG(22:5(7Z,10Z,13Z,16Z,19Z)/22:6(4Z,7Z,10Z,13Z,16Z,19Z)) => Cytidine monophosphate + CL(22:5(7Z,10Z,13Z,16Z,19Z)/22:6(4Z,7Z,10Z,13Z,16Z,19Z)/22:6(4Z,7Z,10Z,13Z,16Z,19Z)/22:5(4Z,7Z,10Z,13Z,16Z)); enzyme: Cardiolipin synthase (CRLS1)

Linked pathways:
Glycolysis via Dihydroxyacetone phosphate

Proteins:
Phosphatidate cytidylyltransferase 2 (CDS2, O95674); Cardiolipin synthase (CRLS1, Q9UJA2); CDP-diacylglycerol--glycerol-3-phosphate 3-phosphatidyltransferase, mitochondrial (PGS1, Q32NB8); Glycerol-3-phosphate acyltransferase 1, mitochondrial (GPAM, Q9HCL2); Glycerol-3-phosphate dehydrogenase [NAD(+)], cytoplasmic (GPD1, P21695); Phosphatidylglycerophosphatase and protein-tyrosine phosphatase 1 (PTPMT1, Q8WUK0); 1-acyl-sn-glycerol-3-phosphate acyltransferase epsilon (AGPAT5, Q9NUQ2)

Metabolites:
CDP-DG(22:5(7Z,10Z,13Z,16Z,19Z)/22:6(4Z,7Z,10Z,13Z,16Z,19Z)); CDP-DG(22:6(4Z,7Z,10Z,13Z,16Z,19Z)/22:5(4Z,7Z,10Z,13Z,16Z)); CL(22:5(7Z,10Z,13Z,16Z,19Z)/22:6(4Z,7Z,10Z,13Z,16Z,19Z)/22:6(4Z,7Z,10Z,13Z,16Z,19Z)/22:5(4Z,7Z,10Z,13Z,16Z)); Clupanodonoyl-CoA; Coenzyme A; Cytidine monophosphate; Cytidine triphosphate; Dihydroxyacetone phosphate; Docosahexaenoyl-CoA; Glycerol 3-phosphate; Hydrogen Ion; LPA(22:5(7Z,10Z,13Z,16Z,19Z)/0:0); NAD; NADH; PA(22:5(7Z,10Z,13Z,16Z,19Z)/22:6(4Z,7Z,10Z,13Z,16Z,19Z)); PG(22:5(7Z,10Z,13Z,16Z,19Z)/22:6(4Z,7Z,10Z,13Z,16Z,19Z)); PGP(22:5(7Z,10Z,13Z,16Z,19Z)/22:6(4Z,7Z,10Z,13Z,16Z,19Z)); Phosphate; Pyrophosphate; Water

Description:
Cardiolipin (CL) is an important component of the inner mitochondrial membrane where it constitutes about 20% of the total lipid composition. It is essential for the optimal function of numerous enzymes that are involved in mitochondrial energy metabolism. (Wikipedia) Cardiolipin biosynthesis occurs mainly in the mitochondria, but there also exists an alternative synthesis route for CDP-diacylglycerol that takes place in the endoplasmic reticulum. This second route may supplement this pathway. All membrane-localized enzymes are coloured dark green in the image. First, dihydroxyacetone phosphate (or glycerone phosphate) from glycolysis is used by the cytosolic enzyme glycerol-3-phosphate dehydrogenase [NAD(+)] to synthesize sn-glycerol 3-phosphate. Second, the mitochondrial outer membrane enzyme glycerol-3-phosphate acyltransferase esterifies an acyl-group to the sn-1 position of sn-glycerol 3-phosphate to form 1-acyl-sn-glycerol 3-phosphate (lysophosphatidic acid or LPA). Third, the enzyme 1-acyl-sn-glycerol-3-phosphate acyltransferase converts LPA into phosphatidic acid (PA or 1,2-diacyl-sn-glycerol 3-phosphate) by esterifying an acyl-group to the sn-2 position of the glycerol backbone. PA is then transferred to the inner mitochondrial membrane to continue cardiolipin synthesis. Fourth, magnesium-dependent phosphatidate cytidylyltransferase catalyzes the conversion of PA into CDP-diacylglycerol. Fifth, CDP-diacylglycerol--glycerol-3-phosphate 3-phosphatidyltransferase synthesizes phosphatidylglycerophosphate (PGP). Sixth, phosphatidylglycerophosphatase and protein-tyrosine phosphatase dephosphorylates PGP to form phosphatidylglycerol (PG). Last, cardiolipin synthase catalyzes the synthesis of cardiolipin by transferring a phosphatidyl group from a second CDP-diacylglycerol to PG. It requires a divalent metal cation cofactor.

References:
PMID 16678169, PMID 21173190, PMID 22409430, PMID 18238778, PMID 16460752, PMID 24549054, PMID 7772607, PMID 14702039, PMID 17974005